Transport, solvent extrusion in an organism or community that the file does not name
Subsystem of SRR9222355.asm1 (Gibbons-Lab/2021_microbiome_course_data), a genome-scale metabolic model of an organism or community that the file does not name. It holds 3 reactions and 1 gene.
The model file names no subsystems; reactions are grouped by the subsystem or pathway that their identifiers have in BiGG, VMH, KEGG or MetaCyc, so a group may be only a fragment of its pathway.

- ATP [cytosol] + Chloramphenicol [cytosol] + H2O [cytosol] → ADP [cytosol] + Chloramphenicol [extracellular space] + H+ [cytosol] + Phosphate [cytosol]. Chloramphenicol extrusion via ABC system, encoded by k79_101_18.
- H+ [periplasm] + Indole 3 acetate [cytosol] → H+ [cytosol] + Indole 3 acetate [periplasm]. Indole 3 acetic acid export  periplasm, no gene assigned.
- ATP [cytosol] + H2O [cytosol] + Phenylethyl alcohol [cytosol] → ADP [cytosol] + H+ [cytosol] + Phenylethyl alcohol [extracellular space] + Phosphate [cytosol]. Phenylethanol extrusiont via ABC system, encoded by k79_101_18.